Synthesis and degradation of ketone bodies in Firmicutes bacterium CAG:238 (metagenomic species pangenome msp_0392)
Subsystem of Gut microbiome atlas model msp_0392, a genome-scale metabolic model of Firmicutes bacterium CAG:238 (metagenomic species pangenome msp_0392). It holds 3 reactions.
The model file names no subsystems; reactions are grouped by the subsystem or pathway that their identifiers have in BiGG, VMH, KEGG or MetaCyc, so a group may be only a fragment of its pathway.

1. (S)-3-Hydroxy-3-methylglutaryl-CoA acetoacetate-lyase, EC 4.1.3.4
   HMG-CoA ⇌ Acetyl-CoA + Acetoacetate  (cytosol)

2. Succinyl-CoA:3-oxo-acid CoA-transferase, EC 2.8.3.5
   Succinyl-CoA + Acetoacetate ⇌ Succinate + Acetoacetyl-CoA  (cytosol)

3. (R)-3-Hydroxybutanoate:NAD+ oxidoreductase, EC 1.1.1.30
   NAD + (R)-3-Hydroxybutanoate ⇌ NADH + H+ + Acetoacetate  (cytosol)